A KEGG organism pathway
Organism: Paracoccus seriniphilus (Prokaryotes > Bacteria > Alphaproteobacteria > Paracoccus) (part 4 of 9)
Derived from the reference map by orthology, which does not show that the pathway is active here.

[Reaction sequence 58 (genes listed for only part of it)]
3) 3-Oxopropanoate <=> 3-Hydroxypropanoate. Reaction R09289. No gene is listed for this step.
4) 3-Hydroxypropanoate <=> 3-Hydroxypropionyl-CoA. Reaction R09286. No gene is listed for this step.
5) 3-Hydroxypropionyl-CoA <=> Propenoyl-CoA. 3-Hydroxypropionyl-CoA <=> Propenoyl-CoA + H2O (R03045, EC 4.2.1.17). Catalysed by 3-hydroxyacyl-CoA dehydrogenase / enoyl-CoA hydratase / 3-hydroxybutyryl-CoA epimerase: JHW44_11245.
6) Propenoyl-CoA <=> Propanoyl-CoA. Propanoyl-CoA + NADP+ <=> Propenoyl-CoA + NADPH + H+ (R00919, EC 1.3.1.-). Catalysed by acrylyl-CoA reductase (NADPH): JHW44_15250.
7) Propanoyl-CoA <=> (S)-Methylmalonyl-CoA. Reaction R01859 (JHW44_08550, JHW44_08525), as in step 12 of reaction sequence 3.
8) (S)-Methylmalonyl-CoA <=> (R)-Methylmalonyl-CoA. Reaction R02765 (mce), as in step 13 of reaction sequence 3.
9) (R)-Methylmalonyl-CoA <=> Succinyl-CoA. Reaction R00833 (scpA), as in step 14 of reaction sequence 3.
10) Succinyl-CoA <=> Succinate. Reaction R00406. No gene is listed for this step.
11) Succinate <=> Fumarate. Reaction R02164 (JHW44_08010, JHW44_07990, sdhC, JHW44_08015, JHW44_18345, JHW44_18360, JHW44_18355), as in step 8 of reaction sequence 4.
12) Fumarate <=> (S)-Malate. Reaction R01082 (fumC), as in step 9 of reaction sequence 4.
13) (S)-Malate <=> L-Malyl-CoA. Reaction R00406. No gene is listed for this step.
14) L-Malyl-CoA <=> Acetyl-CoA + Glyoxylate. Reaction R00473 (JHW44_10240), as in step 10 of reaction sequence 3.
15) From the product of step 6: Propanoyl-CoA <=> L-erythro-3-Methylmalyl-CoA. Reaction R00934 (JHW44_10240), as in step 9 of reaction sequence 3.
16) L-erythro-3-Methylmalyl-CoA <=> 2-Methylfumaryl-CoA. Reaction R05076 (JHW44_08025), as in step 8 of reaction sequence 3.
17) 2-Methylfumaryl-CoA <=> 3-Methylfumaryl-CoA. Reaction R09283. No gene is listed for this step.
18) 3-Methylfumaryl-CoA <=> (3S)-Citramalyl-CoA. 3-Methylfumaryl-CoA + H2O <=> (3S)-Citramalyl-CoA (R09282, EC 4.2.1.153). Catalysed by 3-methylfumaryl-CoA hydratase: JHW44_13855.
19) (3S)-Citramalyl-CoA <=> Acetyl-CoA + Pyruvate (R00237, EC 4.1.3.25). Catalysed by malyl-CoA/(S)-citramalyl-CoA lyase: JHW44_10240.

[Reaction sequence 59 (genes listed for only part of it)]
1) CO2 + D-Ribulose 1,5-bisphosphate <=> 3-Phospho-D-glycerate. Reaction R00024. No gene is listed for this step.
2) 3-Phospho-D-glycerate <=> 3-Phospho-D-glyceroyl phosphate. Reaction R01512 (JHW44_08110), as in step 7 of reaction sequence 9.
3) 3-Phospho-D-glyceroyl phosphate <=> D-Glyceraldehyde 3-phosphate. Reaction R01061 (gap), as in step 6 of reaction sequence 9.
4) D-Glyceraldehyde 3-phosphate <=> Glycerone phosphate. Reaction R01015 (JHW44_06200), as in step 5 of reaction sequence 9.
5) D-Glyceraldehyde 3-phosphate + Glycerone phosphate <=> D-Fructose 1,6-bisphosphate. Reaction R01068 (JHW44_06630, JHW44_18120, JHW44_08105), as in step 4 of reaction sequence 9.
6) D-Fructose 1,6-bisphosphate <=> D-Fructose 6-phosphate. Reaction R00762 (JHW44_18115, glpX), as in step 8 of reaction sequence 14.
7) D-Fructose 6-phosphate + D-Glyceraldehyde 3-phosphate <=> D-Erythrose 4-phosphate + D-Xylulose 5-phosphate. Reaction R01067 (tkt, JHW44_20010, JHW44_20015), as in step 8 of reaction sequence 5.
8) D-Erythrose 4-phosphate + Glycerone phosphate <=> Sedoheptulose 1,7-bisphosphate. Sedoheptulose 1,7-bisphosphate <=> Glycerone phosphate + D-Erythrose 4-phosphate (R01829, EC 4.1.2.13). Catalysed by fructose-bisphosphate aldolase, class II: JHW44_06630, JHW44_18120; fructose-bisphosphate aldolase, class I: JHW44_08105.
9) From the product of step 7: D-Erythrose 4-phosphate + D-Fructose 6-phosphate <=> Sedoheptulose 7-phosphate + D-Glyceraldehyde 3-phosphate. Reaction R08575 (fsa), as in step 7 of reaction sequence 5.
10) From the product of step 8: Sedoheptulose 1,7-bisphosphate <=> Sedoheptulose 7-phosphate. Sedoheptulose 1,7-bisphosphate + H2O <=> Sedoheptulose 7-phosphate + Orthophosphate (R01845, EC 3.1.3.11, 3.1.3.37). Catalysed by fructose-1,6-bisphosphatase II / sedoheptulose-1,7-bisphosphatase: glpX.
11) Sedoheptulose 7-phosphate + D-Glyceraldehyde 3-phosphate <=> D-Ribose 5-phosphate + D-Xylulose 5-phosphate. Reaction R01641 (tkt, JHW44_20010, JHW44_20015), as in step 6 of reaction sequence 5.
12) D-Ribose 5-phosphate <=> D-Ribulose 5-phosphate. Reaction R01056 (rpiA), as in step 5 of reaction sequence 5.
13) From the product of step 11: D-Xylulose 5-phosphate <=> D-Ribulose 5-phosphate. Reaction R01529 (JHW44_13440), as in step 4 of reaction sequence 5.
14) D-Ribulose 5-phosphate <=> D-Ribulose 1,5-bisphosphate. Reaction R01523. No gene is listed for this step.

[Reaction sequence 60 (genes listed for only part of it)]
1) GTP <=> Formamidopyrimidine nucleoside triphosphate. Reaction R00428 (JHW44_03475), as in step 1 of reaction sequence 15.
2) Formamidopyrimidine nucleoside triphosphate <=> 2,5-Diaminopyrimidine nucleoside triphosphate. Reaction R05046 (JHW44_03475), as in step 2 of reaction sequence 15.
3) 2,5-Diaminopyrimidine nucleoside triphosphate <=> 2,5-Diamino-6-(5'-triphosphoryl-3',4'-trihydroxy-2'-oxopentyl)-amino-4-oxopyrimidine. Reaction R05048 (JHW44_03475), as in step 3 of reaction sequence 15.
4) 2,5-Diamino-6-(5'-triphosphoryl-3',4'-trihydroxy-2'-oxopentyl)-amino-4-oxopyrimidine <=> 7,8-Dihydroneopterin 3'-triphosphate. Reaction R04639 (JHW44_03475), as in step 4 of reaction sequence 15.
5) 7,8-Dihydroneopterin 3'-triphosphate <=> Dihydroneopterin phosphate. Reaction R04638. No gene is listed for this step.
6) Dihydroneopterin phosphate <=> 7,8-Dihydroneopterin. Reaction R04621. No gene is listed for this step.
7) 7,8-Dihydroneopterin <=> 6-(Hydroxymethyl)-7,8-dihydropterin. 7,8-Dihydroneopterin <=> Glycolaldehyde + 6-(Hydroxymethyl)-7,8-dihydropterin (R03504, EC 4.1.2.25). Catalysed by 7,8-dihydroneopterin aldolase/epimerase/oxygenase: JHW44_08135.
8) 6-(Hydroxymethyl)-7,8-dihydropterin <=> 6-Hydroxymethyl-7,8-dihydropterin diphosphate. ATP + 6-(Hydroxymethyl)-7,8-dihydropterin <=> AMP + 6-Hydroxymethyl-7,8-dihydropterin diphosphate (R03503, EC 2.7.6.3). Catalysed by 2-amino-4-hydroxy-6-hydroxymethyldihydropteridine diphosphokinase: folK (JHW44_11630).
9) From the product of step 7: 6-(Hydroxymethyl)-7,8-dihydropterin <=> Dihydropteroate. 6-(Hydroxymethyl)-7,8-dihydropterin + 4-Aminobenzoate <=> Dihydropteroate + H2O (R03066, EC 2.5.1.15). Catalysed by dihydropteroate synthase: folP (JHW44_08140).
10) From the product of step 8: 6-Hydroxymethyl-7,8-dihydropterin diphosphate <=> Dihydropteroate. 6-Hydroxymethyl-7,8-dihydropterin diphosphate + 4-Aminobenzoate <=> Diphosphate + Dihydropteroate (R03067, EC 2.5.1.15). Catalysed by dihydropteroate synthase: folP.
11) Dihydropteroate <=> Dihydrofolate. ATP + Dihydropteroate + L-Glutamate <=> ADP + Orthophosphate + Dihydrofolate (R02237, EC 6.3.2.12, 6.3.2.17). Catalysed by dihydrofolate synthase / folylpolyglutamate synthase: JHW44_12500.
12) Dihydrofolate <=> Tetrahydrofolate. Tetrahydrofolate + NAD+ <=> Dihydrofolate + NADH + H+ (R00936, EC 1.5.1.3). Catalysed by dihydrofolate reductase: JHW44_01860. Alternatively: Tetrahydrofolate + NADP+ <=> Dihydrofolate + NADPH + H+ (R00939, EC 1.5.1.3). Catalysed by dihydrofolate reductase: JHW44_01860.

[Reaction sequence 61 (genes listed for only part of it)]
1) Uroporphyrinogen III <=> Precorrin 2. Reaction R03194 (cobA), as in step 1 of reaction sequence 8.
2) Precorrin 2 <=> Sirohydrochlorin. Reaction R03947. No gene is listed for this step.
3) Sirohydrochlorin <=> Cobalt-sirohydrochlorin. Reaction R05807. No gene is listed for this step.
4) Cobalt-sirohydrochlorin <=> Cobalt-factor III. Cobalt-sirohydrochlorin + S-Adenosyl-L-methionine <=> Cobalt-factor III + S-Adenosyl-L-homocysteine (R05808, EC 2.1.1.151). Catalysed by precorrin-2/cobalt-factor-2 C20-methyltransferase: JHW44_13105.
5) Cobalt-factor III <=> Cobalt-precorrin 4. S-Adenosyl-L-methionine + Cobalt-factor III + Reduced acceptor <=> S-Adenosyl-L-homocysteine + Cobalt-precorrin 4 + Acceptor (R11580, EC 2.1.1.272). Catalysed by precorrin-3B C17-methyltransferase / cobalt-factor III methyltransferase: cobJ.
6) Cobalt-precorrin 4 <=> Cobalt-precorrin 5A. Cobalt-precorrin 4 + S-Adenosyl-L-methionine <=> Cobalt-precorrin 5A + S-Adenosyl-L-homocysteine (R05810, EC 2.1.1.271). Catalysed by precorrin-4/cobalt-precorrin-4 C11-methyltransferase: cobM.
7) Cobalt-precorrin 5A <=> Cobalt-precorrin 5B. Cobalt-precorrin 5A + H2O <=> Cobalt-precorrin 5B + Acetaldehyde (R07772, EC 3.7.1.12). Catalysed by cobalt-precorrin 5A hydrolase: JHW44_13125.
8) Cobalt-precorrin 5B <=> Cobalt-precorrin 6. Reaction R07773. No gene is listed for this step.
9) Cobalt-precorrin 6 <=> Cobalt-dihydro-precorrin 6. Cobalt-precorrin 6 + NADH + H+ <=> Cobalt-dihydro-precorrin 6 + NAD+ (R05812, EC 1.3.1.106). Catalysed by precorrin-6A/cobalt-precorrin-6A reductase: JHW44_13115.
10) Cobalt-dihydro-precorrin 6 <=> Cobalt-precorrin 7. Cobalt-dihydro-precorrin 6 + S-Adenosyl-L-methionine <=> Cobalt-precorrin 7 + S-Adenosyl-L-homocysteine + CO2 (R07774, EC 2.1.1.196). Catalysed by precorrin-6B C5,15-methyltransferase / cobalt-precorrin-6B C5,C15-methyltransferase: cbiE.
11) Cobalt-precorrin 7 <=> Cobalt-precorrin 8. Cobalt-precorrin 7 + S-Adenosyl-L-methionine <=> Cobalt-precorrin 8 + S-Adenosyl-L-homocysteine (R07775, EC 2.1.1.289). Catalysed by precorrin-6B C5,15-methyltransferase / cobalt-precorrin-6B C5,C15-methyltransferase: cbiE.
12) Cobalt-precorrin 8 <=> Cobyrinate (R05814, EC 5.4.99.60). Catalysed by precorrin-8X/cobalt-precorrin-8 methylmutase: JHW44_13100.
13) Cobyrinate <=> Cob(II)yrinate a,c diamide. Cobyrinate + 2 L-Glutamine + 2 ATP + 2 H2O <=> Cob(II)yrinate a,c diamide + 2 L-Glutamate + 2 ADP + 2 Orthophosphate (R05815, EC 6.3.5.11). Catalysed by cobyrinic acid a,c-diamide synthase: JHW44_13135.

[Reaction sequence 62 (genes listed for only part of it)]
1) 5-Phospho-alpha-D-ribose 1-diphosphate <=> 1-(5-Phospho-D-ribosyl)-ATP. 1-(5-Phospho-D-ribosyl)-ATP + Diphosphate <=> ATP + 5-Phospho-alpha-D-ribose 1-diphosphate (R01071, EC 2.4.2.17). Catalysed by ATP phosphoribosyltransferase: JHW44_09190; ATP phosphoribosyltransferase regulatory subunit: JHW44_09185.
2) 1-(5-Phospho-D-ribosyl)-ATP <=> Phosphoribosyl-AMP. 1-(5-Phospho-D-ribosyl)-ATP + H2O <=> Phosphoribosyl-AMP + Diphosphate (R04035, EC 3.6.1.31). Catalysed by phosphoribosyl-ATP pyrophosphohydrolase: JHW44_04640.
3) Phosphoribosyl-AMP <=> 5-(5-Phospho-D-ribosylaminoformimino)-1-(5-phosphoribosyl)-imidazole-4-carboxamide. Phosphoribosyl-AMP + H2O <=> 5-(5-Phospho-D-ribosylaminoformimino)-1-(5-phosphoribosyl)-imidazole-4-carboxamide (R04037, EC 3.5.4.19). Catalysed by phosphoribosyl-AMP cyclohydrolase: hisI (JHW44_07600).
4) 5-(5-Phospho-D-ribosylaminoformimino)-1-(5-phosphoribosyl)-imidazole-4-carboxamide <=> N-(5'-Phospho-D-1'-ribulosylformimino)-5-amino-1-(5''-phospho-D-ribosyl)-4-imidazolecarboxamide (R04640, EC 5.3.1.16). Catalysed by phosphoribosylformimino-5-aminoimidazole carboxamide ribotide isomerase: hisA (JHW44_04650).
5) N-(5'-Phospho-D-1'-ribulosylformimino)-5-amino-1-(5''-phospho-D-ribosyl)-4-imidazolecarboxamide <=> D-erythro-1-(Imidazol-4-yl)glycerol 3-phosphate. N-(5'-Phospho-D-1'-ribulosylformimino)-5-amino-1-(5''-phospho-D-ribosyl)-4-imidazolecarboxamide + L-Glutamine <=> D-erythro-1-(Imidazol-4-yl)glycerol 3-phosphate + 1-(5'-Phosphoribosyl)-5-amino-4-imidazolecarboxamide + L-Glutamate (R04558, EC 4.3.2.10). Catalysed by imidazole glycerol-phosphate synthase subunit HisF: hisF (JHW44_04645); imidazole glycerol-phosphate synthase subunit HisH: hisH (JHW44_08930).
6) D-erythro-1-(Imidazol-4-yl)glycerol 3-phosphate <=> 3-(Imidazol-4-yl)-2-oxopropyl phosphate. D-erythro-1-(Imidazol-4-yl)glycerol 3-phosphate <=> 3-(Imidazol-4-yl)-2-oxopropyl phosphate + H2O (R03457, EC 4.2.1.19). Catalysed by imidazoleglycerol-phosphate dehydratase: hisB (JHW44_08925).
7) 3-(Imidazol-4-yl)-2-oxopropyl phosphate <=> L-Histidinol phosphate. L-Histidinol phosphate + 2-Oxoglutarate <=> 3-(Imidazol-4-yl)-2-oxopropyl phosphate + L-Glutamate (R03243, EC 2.6.1.9). Catalysed by histidinol-phosphate aminotransferase: JHW44_06875, JHW44_12310, hisC (JHW44_15610).
8) L-Histidinol phosphate <=> L-Histidinol. Reaction R03013. No gene is listed for this step.
9) L-Histidinol <=> L-Histidinal. L-Histidinol + NAD+ <=> L-Histidinal + NADH + H+ (R03012, EC 1.1.1.23). Catalysed by histidinol dehydrogenase: hisD (JHW44_09240).
10) L-Histidinal <=> L-Histidine. L-Histidinal + H2O + NAD+ <=> L-Histidine + NADH + H+ (R01163, EC 1.1.1.23). Catalysed by histidinol dehydrogenase: hisD.

[Reaction sequence 63 (genes listed for only part of it)]
1) UDP-N-acetyl-alpha-D-glucosamine <=> UDP-3-O-(3-hydroxytetradecanoyl)-N-acetylglucosamine. (3R)-3-Hydroxytetradecanoyl-[acyl-carrier protein] + UDP-N-acetyl-alpha-D-glucosamine <=> Acyl-carrier protein + UDP-3-O-(3-hydroxytetradecanoyl)-N-acetylglucosamine (R04567, EC 2.3.1.129). Catalysed by UDP-N-acetylglucosamine acyltransferase: lpxA (JHW44_07540).
2) UDP-3-O-(3-hydroxytetradecanoyl)-N-acetylglucosamine <=> UDP-3-O-(3-hydroxytetradecanoyl)-D-glucosamine. UDP-3-O-(3-hydroxytetradecanoyl)-N-acetylglucosamine + H2O <=> UDP-3-O-(3-hydroxytetradecanoyl)-D-glucosamine + Acetate (R04587, EC 3.5.1.108). Catalysed by UDP-3-O-[3-hydroxymyristoyl] N-acetylglucosamine deacetylase: JHW44_10895.
3) UDP-3-O-(3-hydroxytetradecanoyl)-D-glucosamine <=> UDP-2,3-bis(3-hydroxytetradecanoyl)glucosamine. UDP-3-O-(3-hydroxytetradecanoyl)-D-glucosamine + (3R)-3-Hydroxytetradecanoyl-[acyl-carrier protein] <=> UDP-2,3-bis(3-hydroxytetradecanoyl)glucosamine + Acyl-carrier protein (R04550, EC 2.3.1.191). Catalysed by UDP-3-O-[3-hydroxymyristoyl] glucosamine N-acyltransferase: lpxD (JHW44_05810).
4) UDP-2,3-bis(3-hydroxytetradecanoyl)glucosamine <=> Lipid X. UDP-2,3-bis(3-hydroxytetradecanoyl)glucosamine + H2O <=> UMP + Lipid X (R04549, EC 3.6.1.54). Catalysed by UDP-2,3-diacylglucosamine hydrolase: lpxI (JHW44_07545).
5) UDP-2,3-bis(3-hydroxytetradecanoyl)glucosamine + Lipid X <=> Lipid A disaccharide. UDP-2,3-bis(3-hydroxytetradecanoyl)glucosamine + Lipid X <=> UDP + Lipid A disaccharide (R04606, EC 2.4.1.182). Catalysed by lipid-A-disaccharide synthase: lpxB (JHW44_07550).
6) Lipid A disaccharide <=> 2,3,2'3'-Tetrakis(3-hydroxytetradecanoyl)-D-glucosaminyl-1,6-beta-D-glucosamine 1,4'-bisphosphate. ATP + Lipid A disaccharide <=> ADP + 2,3,2'3'-Tetrakis(3-hydroxytetradecanoyl)-D-glucosaminyl-1,6-beta-D-glucosamine 1,4'-bisphosphate (R04657, EC 2.7.1.130). Catalysed by tetraacyldisaccharide 4'-kinase: JHW44_02895.
7) 2,3,2'3'-Tetrakis(3-hydroxytetradecanoyl)-D-glucosaminyl-1,6-beta-D-glucosamine 1,4'-bisphosphate <=> 3-Deoxy-D-manno-octulosonyl-lipid IV(A). 2,3,2'3'-Tetrakis(3-hydroxytetradecanoyl)-D-glucosaminyl-1,6-beta-D-glucosamine 1,4'-bisphosphate + CMP-3-deoxy-D-manno-octulosonate <=> 3-Deoxy-D-manno-octulosonyl-lipid IV(A) + CMP (R04658, EC 2.4.99.12). Catalysed by 3-deoxy-D-manno-octulosonic-acid transferase: JHW44_02900, JHW44_09420.
8) 3-Deoxy-D-manno-octulosonyl-lipid IV(A) <=> KDO2-lipid IVA. 3-Deoxy-D-manno-octulosonyl-lipid IV(A) + CMP-3-deoxy-D-manno-octulosonate <=> KDO2-lipid IVA + CMP (R05074, EC 2.4.99.13). Catalysed by 3-deoxy-D-manno-octulosonic-acid transferase: JHW44_02900, JHW44_09420.
9) KDO2-lipid IVA <=> Lauroyl-KDO2-lipid IV(A). Dodecanoyl-[acyl-carrier protein] + KDO2-lipid IVA <=> Lauroyl-KDO2-lipid IV(A) + Acyl-carrier protein (R05146, EC 2.3.1.241). Catalysed by Kdo2-lipid IVA lauroyltransferase/acyltransferase: JHW44_06370.
10) Lauroyl-KDO2-lipid IV(A) <=> KDO2-lipid A. Reaction R05075. No gene is listed for this step.

[Reaction sequence 64 (genes listed for only part of it)]
1) L-Glutamate <=> L-Glutamyl-tRNA(Glu). tRNA(Glu) + L-Glutamate + ATP <=> L-Glutamyl-tRNA(Glu) + Diphosphate + AMP (R05578, EC 6.1.1.17). Catalysed by glutamyl-tRNA synthetase: JHW44_01330, JHW44_11865.
2) L-Glutamyl-tRNA(Glu) <=> (S)-4-Amino-5-oxopentanoate. Reaction R04109. No gene is listed for this step.
3) (S)-4-Amino-5-oxopentanoate <=> 5-Aminolevulinate. Reaction R02272. No gene is listed for this step.
4) 5-Aminolevulinate <=> Porphobilinogen. 2 5-Aminolevulinate <=> Porphobilinogen + 2 H2O (R00036, EC 4.2.1.24). Catalysed by porphobilinogen synthase: hemB (JHW44_10110).
5) Porphobilinogen <=> Hydroxymethylbilane. 4 Porphobilinogen + H2O <=> Hydroxymethylbilane + 4 Ammonia (R00084, EC 2.5.1.61). Catalysed by hydroxymethylbilane synthase: hemC (JHW44_05580).
6) Hydroxymethylbilane <=> Uroporphyrinogen III. Hydroxymethylbilane <=> Uroporphyrinogen III + H2O (R03165, EC 4.2.1.75). Catalysed by uroporphyrinogen-III synthase: JHW44_02930.
7) Uroporphyrinogen III <=> Coproporphyrinogen III. Uroporphyrinogen III <=> Coproporphyrinogen III + 4 CO2 (R03197, EC 4.1.1.37). Catalysed by uroporphyrinogen decarboxylase: JHW44_05575.
8) Coproporphyrinogen III <=> Protoporphyrinogen IX. Coproporphyrinogen III + Oxygen <=> Protoporphyrinogen IX + 2 CO2 + 2 H2O (R03220, EC 1.3.3.3). Catalysed by coproporphyrinogen III oxidase: hemF (JHW44_05560). Alternatively: Coproporphyrinogen III + 2 S-Adenosyl-L-methionine <=> Protoporphyrinogen IX + 2 CO2 + 2 L-Methionine + 2 5'-Deoxyadenosine (R06895, EC 1.3.98.3). Catalysed by oxygen-independent coproporphyrinogen III oxidase: hemN (JHW44_11915).
9) Protoporphyrinogen IX <=> Protoporphyrin. Protoporphyrinogen IX + 3 Acceptor <=> Protoporphyrin + 3 Reduced acceptor (R12605, EC 1.3.99.-). Catalysed by protoporphyrinogen IX oxidase: JHW44_00940.
10) Protoporphyrin <=> Heme. Protoporphyrin + Fe2+ <=> Heme + 2 H+ (R00310, EC 4.98.1.1). Catalysed by protoporphyrin/coproporphyrin ferrochelatase: JHW44_02615.

[Reaction sequence 65 (genes listed for only part of it)]
1) GTP <=> 2,5-Diamino-6-(5-phospho-D-ribosylamino)pyrimidin-4(3H)-one. GTP + 4 H2O <=> Formate + 2,5-Diamino-6-(5-phospho-D-ribosylamino)pyrimidin-4(3H)-one + 2 Orthophosphate (R00425, EC 3.5.4.25). Catalysed by GTP cyclohydrolase II: ribA (JHW44_00200); 3,4-dihydroxy 2-butanone 4-phosphate synthase / GTP cyclohydrolase II: ribB (JHW44_07745).
2) 2,5-Diamino-6-(5-phospho-D-ribosylamino)pyrimidin-4(3H)-one <=> 5-Amino-6-(5'-phosphoribosylamino)uracil. 2,5-Diamino-6-(5-phospho-D-ribosylamino)pyrimidin-4(3H)-one + H2O <=> 5-Amino-6-(5'-phosphoribosylamino)uracil + Ammonia (R03459, EC 3.5.4.26). Catalysed by diaminohydroxyphosphoribosylaminopyrimidine deaminase / 5-amino-6-(5-phosphoribosylamino)uracil reductase: ribD (JHW44_07770).
3) 5-Amino-6-(5'-phosphoribosylamino)uracil <=> 5-Amino-6-(5'-phospho-D-ribitylamino)uracil. 5-Amino-6-(5'-phospho-D-ribitylamino)uracil + NADP+ <=> 5-Amino-6-(5'-phosphoribosylamino)uracil + NADPH + H+ (R03458, EC 1.1.1.193). Catalysed by diaminohydroxyphosphoribosylaminopyrimidine deaminase / 5-amino-6-(5-phosphoribosylamino)uracil reductase: ribD.
4) 5-Amino-6-(5'-phospho-D-ribitylamino)uracil <=> 5-Amino-6-(1-D-ribitylamino)uracil. Reaction R07280. No gene is listed for this step.
5) New starting compound: D-Ribulose 5-phosphate <=> L-3,4-Dihydroxybutan-2-one 4-phosphate. D-Ribulose 5-phosphate <=> L-3,4-Dihydroxybutan-2-one 4-phosphate + Formate (R07281, EC 4.1.99.12). Catalysed by 3,4-dihydroxy 2-butanone 4-phosphate synthase / GTP cyclohydrolase II: ribB.
6) 5-Amino-6-(1-D-ribitylamino)uracil + L-3,4-Dihydroxybutan-2-one 4-phosphate <=> 6,7-Dimethyl-8-(D-ribityl)lumazine. 5-Amino-6-(1-D-ribitylamino)uracil + L-3,4-Dihydroxybutan-2-one 4-phosphate <=> 6,7-Dimethyl-8-(D-ribityl)lumazine + 2 H2O + Orthophosphate (R04457, EC 2.5.1.78). Catalysed by 6,7-dimethyl-8-ribityllumazine synthase: JHW44_07740, JHW44_11165.
7) 6,7-Dimethyl-8-(D-ribityl)lumazine <=> Riboflavin. 2 6,7-Dimethyl-8-(D-ribityl)lumazine <=> Riboflavin + 5-Amino-6-(1-D-ribitylamino)uracil (R00066, EC 2.5.1.9). Catalysed by riboflavin synthase: JHW44_07750.
8) Riboflavin <=> FMN. ATP + Riboflavin <=> ADP + FMN (R00549, EC 2.7.1.26). Catalysed by riboflavin kinase / FMN adenylyltransferase: JHW44_08440.
9) FMN <=> FAD. ATP + FMN <=> Diphosphate + FAD (R00161, EC 2.7.7.2). Catalysed by riboflavin kinase / FMN adenylyltransferase: JHW44_08440.

[Reaction sequence 66 (genes listed for only part of it)]
1) D-Glyceraldehyde 3-phosphate + Pyruvate <=> 1-Deoxy-D-xylulose 5-phosphate. Pyruvate + D-Glyceraldehyde 3-phosphate <=> 1-Deoxy-D-xylulose 5-phosphate + CO2 (R05636, EC 2.2.1.7). Catalysed by 1-deoxy-D-xylulose-5-phosphate synthase: JHW44_01520.
2) 1-Deoxy-D-xylulose 5-phosphate <=> 2-C-Methyl-D-erythritol 4-phosphate. 2-C-Methyl-D-erythritol 4-phosphate + NADP+ <=> 1-Deoxy-D-xylulose 5-phosphate + NADPH + H+ (R05688, EC 1.1.1.267). Catalysed by 1-deoxy-D-xylulose-5-phosphate reductoisomerase: JHW44_07840.
3) 2-C-Methyl-D-erythritol 4-phosphate <=> 4-(Cytidine 5'-diphospho)-2-C-methyl-D-erythritol. 2-C-Methyl-D-erythritol 4-phosphate + CTP <=> 4-(Cytidine 5'-diphospho)-2-C-methyl-D-erythritol + Diphosphate (R05633, EC 2.7.7.60). Catalysed by 2-C-methyl-D-erythritol 4-phosphate cytidylyltransferase / 2-C-methyl-D-erythritol 2,4-cyclodiphosphate synthase: JHW44_08415.
4) 4-(Cytidine 5'-diphospho)-2-C-methyl-D-erythritol <=> 2-Phospho-4-(cytidine 5'-diphospho)-2-C-methyl-D-erythritol. 4-(Cytidine 5'-diphospho)-2-C-methyl-D-erythritol + ATP <=> 2-Phospho-4-(cytidine 5'-diphospho)-2-C-methyl-D-erythritol + ADP (R05634, EC 2.7.1.148). Catalysed by 4-diphosphocytidyl-2-C-methyl-D-erythritol kinase: JHW44_02305.
5) 2-Phospho-4-(cytidine 5'-diphospho)-2-C-methyl-D-erythritol <=> 2-C-Methyl-D-erythritol 2,4-cyclodiphosphate. 2-Phospho-4-(cytidine 5'-diphospho)-2-C-methyl-D-erythritol <=> 2-C-Methyl-D-erythritol 2,4-cyclodiphosphate + CMP (R05637, EC 4.6.1.12). Catalysed by 2-C-methyl-D-erythritol 4-phosphate cytidylyltransferase / 2-C-methyl-D-erythritol 2,4-cyclodiphosphate synthase: JHW44_08415.
6) 2-C-Methyl-D-erythritol 2,4-cyclodiphosphate <=> 1-Hydroxy-2-methyl-2-butenyl 4-diphosphate. 2-C-Methyl-D-erythritol 2,4-cyclodiphosphate + 2 Reduced ferredoxin <=> 1-Hydroxy-2-methyl-2-butenyl 4-diphosphate + H2O + 2 Oxidized ferredoxin (R08689, EC 1.17.7.1). Catalysed by (E)-4-hydroxy-3-methylbut-2-enyl-diphosphate synthase: ispG (JHW44_09155). Alternatively: 1-Hydroxy-2-methyl-2-butenyl 4-diphosphate + H2O + Oxidized flavodoxin <=> 2-C-Methyl-D-erythritol 2,4-cyclodiphosphate + Reduced flavodoxin (R10859, EC 1.17.7.3). Catalysed by (E)-4-hydroxy-3-methylbut-2-enyl-diphosphate synthase: ispG.
7) 1-Hydroxy-2-methyl-2-butenyl 4-diphosphate <=> Isopentenyl diphosphate. 1-Hydroxy-2-methyl-2-butenyl 4-diphosphate + 2 Reduced ferredoxin + 2 H+ <=> Isopentenyl diphosphate + 2 Oxidized ferredoxin + H2O (R05884, EC 1.17.7.4). Catalysed by 4-hydroxy-3-methylbut-2-en-1-yl diphosphate reductase: ispH (JHW44_11595).
8) Isopentenyl diphosphate <=> Dimethylallyl diphosphate. Reaction R01123. No gene is listed for this step.

[Reaction sequence 67 (genes listed for only part of it)]
1) Malonyl-[acyl-carrier protein] <=> Malonyl-[acp] methyl ester. Reaction R09543. No gene is listed for this step.
2) Malonyl-[acp] methyl ester <=> 3-Ketoglutaryl-[acp] methyl ester. Malonyl-[acp] methyl ester + Malonyl-[acyl-carrier protein] <=> 3-Ketoglutaryl-[acp] methyl ester + CO2 + Acyl-carrier protein (R10115, EC 2.3.1.179, 2.3.1.41). Catalysed by 3-oxoacyl-[acyl-carrier-protein] synthase I: fabB; 3-oxoacyl-[acyl-carrier-protein] synthase II: fabF.
3) 3-Ketoglutaryl-[acp] methyl ester <=> 3-Hydroxyglutaryl-[acp] methyl ester. 3-Ketoglutaryl-[acp] methyl ester + NADPH + H+ <=> 3-Hydroxyglutaryl-[acp] methyl ester + NADP+ (R10116, EC 1.1.1.100). Catalysed by 3-oxoacyl-[acyl-carrier protein] reductase: fabG, JHW44_13445, JHW44_18700.
4) 3-Hydroxyglutaryl-[acp] methyl ester <=> Enoylglutaryl-[acp] methyl ester. 3-Hydroxyglutaryl-[acp] methyl ester <=> Enoylglutaryl-[acp] methyl ester + H2O (R10117, EC 4.2.1.59). Catalysed by 3-hydroxyacyl-[acyl-carrier-protein] dehydratase: fabZ.
5) Enoylglutaryl-[acp] methyl ester <=> Glutaryl-[acp] methyl ester. Enoylglutaryl-[acp] methyl ester + NADPH + H+ <=> Glutaryl-[acp] methyl ester + NADP+ (R10118, EC 1.3.1.10). Catalysed by enoyl-[acyl-carrier protein] reductase I: JHW44_05235, fabI.
6) Glutaryl-[acp] methyl ester <=> 3-Ketopimeloyl-[acp] methyl ester. Glutaryl-[acp] methyl ester + Malonyl-[acyl-carrier protein] <=> 3-Ketopimeloyl-[acp] methyl ester + CO2 + Acyl-carrier protein (R10119, EC 2.3.1.179, 2.3.1.41). Catalysed by 3-oxoacyl-[acyl-carrier-protein] synthase I: fabB; 3-oxoacyl-[acyl-carrier-protein] synthase II: fabF.
7) 3-Ketopimeloyl-[acp] methyl ester <=> 3-Hydroxypimeloyl-[acp] methyl ester. 3-Ketopimeloyl-[acp] methyl ester + NADPH + H+ <=> 3-Hydroxypimeloyl-[acp] methyl ester + NADP+ (R10120, EC 1.1.1.100). Catalysed by 3-oxoacyl-[acyl-carrier protein] reductase: fabG, JHW44_13445, JHW44_18700.
8) 3-Hydroxypimeloyl-[acp] methyl ester <=> Enoylpimeloyl-[acp] methyl ester. 3-Hydroxypimeloyl-[acp] methyl ester <=> Enoylpimeloyl-[acp] methyl ester + H2O (R10121, EC 4.2.1.59). Catalysed by 3-hydroxyacyl-[acyl-carrier-protein] dehydratase: fabZ.
9) Enoylpimeloyl-[acp] methyl ester <=> Pimeloyl-[acyl-carrier protein] methyl ester. Enoylpimeloyl-[acp] methyl ester + NADPH + H+ <=> Pimeloyl-[acyl-carrier protein] methyl ester + NADP+ (R10122, EC 1.3.1.10). Catalysed by enoyl-[acyl-carrier protein] reductase I: JHW44_05235, fabI.
10) Pimeloyl-[acyl-carrier protein] methyl ester <=> Pimeloyl-[acyl-carrier protein]. Reaction R09725. No gene is listed for this step.

[Reaction sequence 68 (genes listed for only part of it)]
1) Glycine <=> L-Serine. Reaction R00945 (JHW44_09545, JHW44_14460), as in step 1 of reaction sequence 34.
2) L-Serine <=> Hydroxypyruvate. L-Serine + Glyoxylate <=> Hydroxypyruvate + Glycine (R00588, EC 2.6.1.45). Catalysed by alanine-glyoxylate transaminase / serine-glyoxylate transaminase / serine-pyruvate transaminase: JHW44_02720.
3) Hydroxypyruvate <=> D-Glycerate. D-Glycerate + NAD+ <=> Hydroxypyruvate + NADH + H+ (R01388, EC 1.1.1.26, 1.1.1.81). Catalysed by glyoxylate reductase: JHW44_05285; glyoxylate/hydroxypyruvate reductase: JHW44_08730, JHW44_11650, JHW44_19365.
4) D-Glycerate <=> 2-Phospho-D-glycerate. D-Glycerate + ATP <=> 2-Phospho-D-glycerate + ADP (R08572, EC 2.7.1.165). Catalysed by glycerate 2-kinase: JHW44_18170.
5) 2-Phospho-D-glycerate <=> Phosphoenolpyruvate. Reaction R00658 (eno), as in step 9 of reaction sequence 9.
6) Phosphoenolpyruvate <=> Oxaloacetate. Reaction R00345. No gene is listed for this step.
7) Oxaloacetate <=> (S)-Malate. Reaction R00342 (mdh), as in step 10 of reaction sequence 4.
8) (S)-Malate <=> L-Malyl-CoA. Reaction R01256. No gene is listed for this step.
9) L-Malyl-CoA <=> Glyoxylate. Reaction R00473 (JHW44_10240), as in step 10 of reaction sequence 3.
10) Glyoxylate <=> Glycine. Reaction R00588 (JHW44_02720), as in step 2 of reaction sequence 68.

[Reaction sequence 69 (genes listed for only part of it)]
1) L-Aspartate <=> 4-Phospho-L-aspartate. Reaction R00480 (JHW44_06525, JHW44_09430), as in step 1 of reaction sequence 10.
2) 4-Phospho-L-aspartate <=> L-Aspartate 4-semialdehyde. Reaction R02291 (JHW44_00435), as in step 2 of reaction sequence 10.
3) L-Aspartate 4-semialdehyde <=> L-Homoserine. L-Homoserine + NAD+ <=> L-Aspartate 4-semialdehyde + NADH + H+ (R01773, EC 1.1.1.3). Catalysed by homoserine dehydrogenase: JHW44_08570. Alternatively: L-Homoserine + NADP+ <=> L-Aspartate 4-semialdehyde + NADPH + H+ (R01775, EC 1.1.1.3). Catalysed by homoserine dehydrogenase: JHW44_08570.
4) L-Homoserine <=> O-Succinyl-L-homoserine. Succinyl-CoA + L-Homoserine <=> CoA + O-Succinyl-L-homoserine (R01777, EC 2.3.1.46). Catalysed by homoserine O-succinyltransferase/O-acetyltransferase: JHW44_10420.
5) O-Succinyl-L-homoserine <=> L-Cystathionine. Reaction R03260. No gene is listed for this step.
6) From the product of step 3: L-Homoserine <=> O-Phospho-L-homoserine. Reaction R01771. No gene is listed for this step.
7) O-Phospho-L-homoserine <=> L-Cystathionine. Reaction R13363. No gene is listed for this step.
8) L-Cystathionine <=> L-Homocysteine. L-Cystathionine + H2O <=> L-Homocysteine + Ammonia + Pyruvate (R01286, EC 4.4.1.13). Catalysed by cysteine-S-conjugate beta-lyase: metC (JHW44_17625); cysteine-S-conjugate beta-lyase: JHW44_02515.
9) L-Homocysteine <=> L-Methionine. 5-Methyltetrahydrofolate + L-Homocysteine <=> Tetrahydrofolate + L-Methionine (R00946, EC 2.1.1.13). Catalysed by 5-methyltetrahydrofolate--homocysteine methyltransferase: JHW44_07900, JHW44_10450, metH (JHW44_10455), bmt (JHW44_12115).

[Reaction sequence 70]
1) L-Glutamine <=> Carbamoyl phosphate. 2 ATP + L-Glutamine + HCO3- + H2O <=> 2 ADP + Orthophosphate + L-Glutamate + Carbamoyl phosphate (R00575, EC 6.3.5.5). Catalysed by carbamoyl-phosphate synthase large subunit: carB (JHW44_01475); carbamoyl-phosphate synthase small subunit: carA (JHW44_04460).
2) Carbamoyl phosphate <=> N-Carbamoyl-L-aspartate. Carbamoyl phosphate + L-Aspartate <=> Orthophosphate + N-Carbamoyl-L-aspartate (R01397, EC 2.1.3.2). Catalysed by aspartate carbamoyltransferase catalytic subunit: JHW44_12340.

This pathway is Metabolic pathways - Paracoccus seriniphilus.
KEGG pathway psew01100
